Generic genome-scale metabolic model of Homo sapiens (saracardoso/Metabolic_Models): Biopterin metabolism
Organism: Homo sapiens
27 reactions and 12 genes.

1. HMR_4160, EC 3.5.4.16
   GTP + H2O -> 6-[(1S,2R)-1,2-dihydroxy-3-triphosphooxypropyl]-7,8-dihydropterin + formate + H+  (cytosol)
   Genes: GCH1
   Evidence: PMID 10727395

2. HMR_4163, EC 4.2.3.12
   6-[(1S,2R)-1,2-dihydroxy-3-triphosphooxypropyl]-7,8-dihydropterin -> 6-pyruvoyltetrahydropterin + triphosphate  (cytosol)
   Genes: PTS
   Evidence: PMID 7493990

3. HMR_4165, EC 1.1.1.153
   6-pyruvoyltetrahydropterin + 2 H+ + 2 NADPH <-> 2 NADP+ + tetrahydrobiopterin  (cytosol)
   Genes: SPR

4. HMR_4523, EC 1.5.1.34
   dihydrobiopterin + H+ + NADPH <-> NADP+ + tetrahydrobiopterin  (cytosol)
   Genes: QDPR
   Evidence: PMID 7317032

5. L-Tryptophan, Tetrahydrobiopterin:Oxygen Oxidoreductase (5-Hydroxylating), EC 1.14.16.4
   O2 + tetrahydrobiopterin + tryptophan -> 5-hydroxy-L-tryptophan + dihydrobiopterin + H2O  (cytosol)
   Genes: TPH1 or TPH2

6. HMR_8740
   5-methyl-THF + dihydrobiopterin -> 5,10-methylene-THF + H+ + tetrahydrobiopterin  (cytosol)

7. HMR_4166, EC 1.1.1.153, 1.1.1.220
   6-pyruvoyltetrahydropterin + H+ + NADPH -> 6-lactoyl-5,6,7,8-tetrahydropterin + NADP+  (cytosol)
   Genes: SPR
   Evidence: PMID 1883349, 2511841

8. HMR_4167, EC 1.1.1.153
   6-lactoyl-5,6,7,8-tetrahydropterin + H+ + NADPH -> NADP+ + tetrahydrobiopterin  (cytosol)
   Genes: SPR
   Evidence: PMID 1883349

9. 2-Amino-4-Hydroxy-6- (Erythro-1, 2, 3-Trihydroxypropyl) Dihydropteridine Triphosphate Phosphohydrolase (Alkaline Optimum), EC 3.1.3.1
   6-[(1S,2R)-1,2-dihydroxy-3-triphosphooxypropyl]-7,8-dihydropterin + 3 H2O -> dihydroneopterin + 2 H+ + 3 Pi  (cytosol)
   Genes: ALPL or ALPP or ALPG or ALPI
   Evidence: PMID 1730777

10. HMR_4817, EC 3.5.4.16
   2,5-diamino-6-(5-triphosphoryl-3,4-trihydroxy-2-oxopentyl)-amino-4-oxopyrimidine <-> 6-[(1S,2R)-1,2-dihydroxy-3-triphosphooxypropyl]-7,8-dihydropterin + H2O  (cytosol)
   Genes: GCH1
   Evidence: PMID 10727395

11. HMR_4833, EC 3.5.4.16
   2,5-diaminopyrimidine nucleoside triphosphate + formate + H+ <-> formamidopyrimidine nucleoside triphosphate + H2O  (cytosol)
   Genes: GCH1
   Evidence: PMID 10727395

12. HMR_4162, EC 3.5.4.16
   GTP + H2O -> 6-[(1S,2R)-1,2-dihydroxy-3-triphosphooxypropyl]-7,8-dihydropterin + formate + H+  (nucleus)
   Genes: GCH1
   Evidence: PMID 10727395

13. HMR_4818, EC 3.5.4.16
   2,5-diamino-6-(5-triphosphoryl-3,4-trihydroxy-2-oxopentyl)-amino-4-oxopyrimidine <-> 6-[(1S,2R)-1,2-dihydroxy-3-triphosphooxypropyl]-7,8-dihydropterin + H2O  (nucleus)
   Genes: GCH1
   Evidence: PMID 10727395

14. HMR_8738, EC 4.2.3.12
   6-[(1S,2R)-1,2-dihydroxy-3-triphosphooxypropyl]-7,8-dihydropterin -> 6-pyruvoyltetrahydropterin + triphosphate  (nucleus)
   Genes: PTS

15. HMR_8739, EC 1.1.1.153
   6-pyruvoyltetrahydropterin + 2 H+ + 2 NADPH -> 2 NADP+ + tetrahydrobiopterin  (nucleus)
   Genes: SPR

16. HMR_4834, EC 3.5.4.16
   2,5-diaminopyrimidine nucleoside triphosphate + formate + H+ <-> formamidopyrimidine nucleoside triphosphate + H2O  (nucleus)
   Genes: GCH1
   Evidence: PMID 10727395

17. HMR_4169, EC 3.5.4.16
   GTP + H2O -> formamidopyrimidine nucleoside triphosphate  (cytosol)
   Genes: GCH1
   Evidence: PMID 10727395

18. HMR_4170, EC 3.5.4.16
   GTP + H2O -> formamidopyrimidine nucleoside triphosphate  (nucleus)
   Genes: GCH1
   Evidence: PMID 10727395

19. HMR_4539, EC 4.2.1.96
   4alpha-hydroxytetrahydrobiopterin <-> H2O + O2-4a-cyclic-tetrahydrobiopterin  (cytosol)
   Genes: PCBD2 or PCBD1
   Evidence: PMID 10727395, 8921004, 10727395, 10727395, 10727395

20. HMR_4541, EC 4.2.1.96
   O2-4a-cyclic-tetrahydrobiopterin <-> quinonoid dihydrobiopterin  (cytosol)
   Genes: PCBD2 or PCBD1

21. HMR_4543, EC 4.2.1.96
   4alpha-hydroxytetrahydrobiopterin <-> H2O + quinonoid dihydrobiopterin  (cytosol)
   Genes: PCBD2 or PCBD1
   Evidence: PMID 1988938, 1355046, 10727395

22. HMR_4540, EC 4.2.1.96
   4alpha-hydroxytetrahydrobiopterin <-> H2O + O2-4a-cyclic-tetrahydrobiopterin  (nucleus)
   Genes: PCBD2 or PCBD1
   Evidence: PMID 10727395, 8921004, 10727395, 10727395, 10727395

23. HMR_4542, EC 4.2.1.96
   O2-4a-cyclic-tetrahydrobiopterin <-> quinonoid dihydrobiopterin  (nucleus)
   Genes: PCBD2 or PCBD1
   Evidence: PMID 8921004

24. HMR_4544, EC 4.2.1.96
   4alpha-hydroxytetrahydrobiopterin <-> H2O + quinonoid dihydrobiopterin  (nucleus)
   Genes: PCBD2 or PCBD1
   Evidence: PMID 1988938, 1355046, 10727395

25. HMR_4835, EC 3.5.4.16
   2,5-diamino-6-(5-triphosphoryl-3,4-trihydroxy-2-oxopentyl)-amino-4-oxopyrimidine <-> 2,5-diaminopyrimidine nucleoside triphosphate  (cytosol)
   Genes: GCH1
   Evidence: PMID 10727395

26. HMR_4836, EC 3.5.4.16
   2,5-diamino-6-(5-triphosphoryl-3,4-trihydroxy-2-oxopentyl)-amino-4-oxopyrimidine <-> 2,5-diaminopyrimidine nucleoside triphosphate  (nucleus)
   Genes: GCH1
   Evidence: PMID 10727395

27. HMR_8538, EC 4.2.1.96
   4alpha-hydroxytetrahydrobiopterin -> dihydrobiopterin + H2O  (cytosol)
   Genes: PCBD2 or PCBD1

Genes: GCH1, PTS, SPR, QDPR, PCBD2, PCBD1, ALPL, ALPP, ALPG, ALPI, TPH1, TPH2